One subsystem of bigg_universe (cdanielmachado/carveme), a genome-scale metabolic model of an organism or community that the file does not name: 1121 reactions (part 4 of 10).
The model file names no subsystems; reactions are grouped by the subsystem or pathway that their identifiers have in BiGG, VMH, KEGG or MetaCyc, so a group may be only a fragment of its pathway.

354. Phospholipid: diacylglycerol acyltransferase (16:1(9Z)/20:5(5Z,8Z,11Z,14Z,17Z)/16:1(9Z))
   1,2-Diacyl-sn-glycerol(16:1(9Z)/20:5(5Z,8Z,11Z,14Z,17Z)) + Phosphatidylcholine(18:1(9Z)/16:1(9Z)) <-> 1-18:1(9Z)-2-lysophosphatidylcholine + Triacylglycerol (16:1(9Z)/20:5(5Z,8Z,11Z,14Z,17Z)/16:1(9Z))  (cytosol)

355. Phospholipid: diacylglycerol acyltransferase (16:1(9Z)/20:5(5Z,8Z,11Z,14Z,17Z)/18:2(9Z,12Z))
   1,2-Diacyl-sn-glycerol(16:1(9Z)/20:5(5Z,8Z,11Z,14Z,17Z)) + Phosphatidylcholine(18:1(9Z)/18:2(9Z,12Z)) <-> 1-18:1(9Z)-2-lysophosphatidylcholine + Triacylglycerol (16:1(9Z)/20:5(5Z,8Z,11Z,14Z,17Z)/18:2(9Z,12Z))  (cytosol)

356. Phospholipid: diacylglycerol acyltransferase (16:1(9Z)/20:5(5Z,8Z,11Z,14Z,17Z)/18:1(9Z))
   1,2-Diacyl-sn-glycerol(16:1(9Z)/20:5(5Z,8Z,11Z,14Z,17Z)) + Phosphatidylcholine(18:1(9Z)/18:1(9Z)) <-> 1-18:1(9Z)-2-lysophosphatidylcholine + Triacylglycerol (16:1(9Z)/20:5(5Z,8Z,11Z,14Z,17Z)/18:1(9Z))  (cytosol)

357. Phospholipid: diacylglycerol acyltransferase (16:1(9Z)/20:5(5Z,8Z,11Z,14Z,17Z)/16:0)
   1,2-Diacyl-sn-glycerol(16:1(9Z)/20:5(5Z,8Z,11Z,14Z,17Z)) + Phosphatidylcholine(18:1(9Z)/16:0) <-> 1-18:1(9Z)-2-lysophosphatidylcholine + Triacylglycerol (16:1(9Z)/20:5(5Z,8Z,11Z,14Z,17Z)/16:0)  (cytosol)

358. Phospholipid: diacylglycerol acyltransferase (16:1(9Z)/16:1(9Z)/18:3(6Z,9Z,12Z))
   1,2-Diacyl-sn-glycerol (dihexadec-9-enoyl, n-C16:1) + Phosphatidylcholine(18:1(9Z)/18:3(6Z,9Z,12Z)) <-> 1-18:1(9Z)-2-lysophosphatidylcholine + Triacylglycerol (16:1(9Z)/16:1(9Z)/18:3(6Z,9Z,12Z))  (cytosol)

359. Phospholipid: diacylglycerol acyltransferase (16:1(9Z)/16:1(9Z)/16:1(9Z))
   1,2-Diacyl-sn-glycerol (dihexadec-9-enoyl, n-C16:1) + Phosphatidylcholine(18:1(9Z)/16:1(9Z)) <-> 1-18:1(9Z)-2-lysophosphatidylcholine + Triacylglycerol (16:1(9Z)/16:1(9Z)/16:1(9Z))  (cytosol)

360. Phospholipid: diacylglycerol acyltransferase (16:1(9Z)/16:1(9Z)/18:2(9Z,12Z))
   1,2-Diacyl-sn-glycerol (dihexadec-9-enoyl, n-C16:1) + Phosphatidylcholine(18:1(9Z)/18:2(9Z,12Z)) <-> 1-18:1(9Z)-2-lysophosphatidylcholine + Triacylglycerol (16:1(9Z)/16:1(9Z)/18:2(9Z,12Z))  (cytosol)

361. Phospholipid: diacylglycerol acyltransferase (16:1(9Z)/14:0/18:3(6Z,9Z,12Z))
   1,2-Diacyl-sn-glycerol(16:1(9Z)/14:0) + Phosphatidylcholine(18:1(9Z)/18:3(6Z,9Z,12Z)) <-> 1-18:1(9Z)-2-lysophosphatidylcholine + Triacylglycerol (16:1(9Z)/14:0/18:3(6Z,9Z,12Z))  (cytosol)

362. Phospholipid: diacylglycerol acyltransferase (16:1(9Z)/14:0/16:1(9Z))
   1,2-Diacyl-sn-glycerol(16:1(9Z)/14:0) + Phosphatidylcholine(18:1(9Z)/16:1(9Z)) <-> 1-18:1(9Z)-2-lysophosphatidylcholine + Triacylglycerol (16:1(9Z)/14:0/16:1(9Z))  (cytosol)

363. Phospholipid: diacylglycerol acyltransferase (16:1(9Z)/14:0/18:2(9Z,12Z))
   1,2-Diacyl-sn-glycerol(16:1(9Z)/14:0) + Phosphatidylcholine(18:1(9Z)/18:2(9Z,12Z)) <-> 1-18:1(9Z)-2-lysophosphatidylcholine + Triacylglycerol (16:1(9Z)/14:0/18:2(9Z,12Z))  (cytosol)

364. Phospholipid: diacylglycerol acyltransferase (16:1(9Z)/14:0/16:0)
   1,2-Diacyl-sn-glycerol(16:1(9Z)/14:0) + Phosphatidylcholine(18:1(9Z)/16:0) <-> 1-18:1(9Z)-2-lysophosphatidylcholine + Triacylglycerol (16:1(9Z)/14:0/16:0)  (cytosol)

365. Phospholipid: diacylglycerol acyltransferase (16:1(9Z)/16:0/20:5(5Z,8Z,11Z,14Z,17Z))
   1,2-Diacyl-sn-glycerol(16:1(9Z)/16:0) + Phosphatidylcholine(18:1(9Z)/20:5(5Z,8Z,11Z,14Z,17Z)) <-> 1-18:1(9Z)-2-lysophosphatidylcholine + Triacylglycerol (16:1(9Z)/16:0/20:5(5Z,8Z,11Z,14Z,17Z))  (cytosol)

366. Phospholipid: diacylglycerol acyltransferase (16:1(9Z)/16:0/18:2(9Z,12Z))
   1,2-Diacyl-sn-glycerol(16:1(9Z)/16:0) + Phosphatidylcholine(18:1(9Z)/18:2(9Z,12Z)) <-> 1-18:1(9Z)-2-lysophosphatidylcholine + Triacylglycerol (16:1(9Z)/16:0/18:2(9Z,12Z))  (cytosol)

367. Phospholipid: diacylglycerol acyltransferase (16:1(9Z)/16:0/16:0)
   1,2-Diacyl-sn-glycerol(16:1(9Z)/16:0) + Phosphatidylcholine(18:1(9Z)/16:0) <-> 1-18:1(9Z)-2-lysophosphatidylcholine + Triacylglycerol (16:1(9Z)/16:0/16:0)  (cytosol)

368. Phospholipid: diacylglycerol acyltransferase (18:2(9Z,12Z)/20:5(5Z,8Z,11Z,14Z,17Z)/20:4(5Z,8Z,11Z,14Z))
   1,2-Diacyl-sn-glycerol(18:2(9Z,12Z)/20:5(5Z,8Z,11Z,14Z,17Z)) + Phosphatidylcholine(18:1(9Z)/20:4(5Z,8Z,11Z,14Z)) <-> 1-18:1(9Z)-2-lysophosphatidylcholine + Triacylglycerol (18:2(9Z,12Z)/20:5(5Z,8Z,11Z,14Z,17Z)/20:4(5Z,8Z,11Z,14Z))  (cytosol)

369. Phospholipid: diacylglycerol acyltransferase (18:2(9Z,12Z)/20:5(5Z,8Z,11Z,14Z,17Z)/18:3(6Z,9Z,12Z))
   1,2-Diacyl-sn-glycerol(18:2(9Z,12Z)/20:5(5Z,8Z,11Z,14Z,17Z)) + Phosphatidylcholine(18:1(9Z)/18:3(6Z,9Z,12Z)) <-> 1-18:1(9Z)-2-lysophosphatidylcholine + Triacylglycerol (18:2(9Z,12Z)/20:5(5Z,8Z,11Z,14Z,17Z)/18:3(6Z,9Z,12Z))  (cytosol)

370. Phospholipid: diacylglycerol acyltransferase (18:2(9Z,12Z)/20:5(5Z,8Z,11Z,14Z,17Z)/18:2(9Z,12Z))
   1,2-Diacyl-sn-glycerol(18:2(9Z,12Z)/20:5(5Z,8Z,11Z,14Z,17Z)) + Phosphatidylcholine(18:1(9Z)/18:2(9Z,12Z)) <-> 1-18:1(9Z)-2-lysophosphatidylcholine + Triacylglycerol (18:2(9Z,12Z)/20:5(5Z,8Z,11Z,14Z,17Z)/18:2(9Z,12Z))  (cytosol)

371. Phospholipid: diacylglycerol acyltransferase (18:2(9Z,12Z)/16:0/16:1(9Z))
   1,2-Diacyl-sn-glycerol(18:2(9Z,12Z)/16:0) + Phosphatidylcholine(18:1(9Z)/16:1(9Z)) <-> 1-18:1(9Z)-2-lysophosphatidylcholine + Triacylglycerol (18:2(9Z,12Z)/16:0/16:1(9Z))  (cytosol)

372. Phospholipid: diacylglycerol acyltransferase (14:0/20:4(5Z,8Z,11Z,14Z)/16:1(9Z))
   1,2-Diacyl-sn-glycerol(14:0/20:4(5Z,8Z,11Z,14Z)) + Phosphatidylcholine(18:1(9Z)/16:1(9Z)) <-> 1-18:1(9Z)-2-lysophosphatidylcholine + Triacylglycerol (14:0/20:4(5Z,8Z,11Z,14Z)/16:1(9Z))  (cytosol)

373. Phospholipid: diacylglycerol acyltransferase (14:0/20:5(5Z,8Z,11Z,14Z,17Z)/20:4(5Z,8Z,11Z,14Z))
   1,2-Diacyl-sn-glycerol(14:0/20:5(5Z,8Z,11Z,14Z,17Z)) + Phosphatidylcholine(18:1(9Z)/20:4(5Z,8Z,11Z,14Z)) <-> 1-18:1(9Z)-2-lysophosphatidylcholine + Triacylglycerol (14:0/20:5(5Z,8Z,11Z,14Z,17Z)/20:4(5Z,8Z,11Z,14Z))  (cytosol)

374. Phospholipid: diacylglycerol acyltransferase (14:0/20:5(5Z,8Z,11Z,14Z,17Z)/22:6(4Z,7Z,10Z,13Z,16Z,19Z))
   1,2-Diacyl-sn-glycerol(14:0/20:5(5Z,8Z,11Z,14Z,17Z)) + Phosphatidylcholine(18:1(9Z)/22:6(4Z,7Z,10Z,13Z,16Z,19Z)) <-> 1-18:1(9Z)-2-lysophosphatidylcholine + Triacylglycerol (14:0/20:5(5Z,8Z,11Z,14Z,17Z)/22:6(4Z,7Z,10Z,13Z,16Z,19Z))  (cytosol)

375. Phospholipid: diacylglycerol acyltransferase (14:0/20:5(5Z,8Z,11Z,14Z,17Z)/20:5(5Z,8Z,11Z,14Z,17Z))
   1,2-Diacyl-sn-glycerol(14:0/20:5(5Z,8Z,11Z,14Z,17Z)) + Phosphatidylcholine(18:1(9Z)/20:5(5Z,8Z,11Z,14Z,17Z)) <-> 1-18:1(9Z)-2-lysophosphatidylcholine + Triacylglycerol (14:0/20:5(5Z,8Z,11Z,14Z,17Z)/20:5(5Z,8Z,11Z,14Z,17Z))  (cytosol)

376. Phospholipid: diacylglycerol acyltransferase (14:0/20:5(5Z,8Z,11Z,14Z,17Z)/18:3(6Z,9Z,12Z))
   1,2-Diacyl-sn-glycerol(14:0/20:5(5Z,8Z,11Z,14Z,17Z)) + Phosphatidylcholine(18:1(9Z)/18:3(6Z,9Z,12Z)) <-> 1-18:1(9Z)-2-lysophosphatidylcholine + Triacylglycerol (14:0/20:5(5Z,8Z,11Z,14Z,17Z)/18:3(6Z,9Z,12Z))  (cytosol)

377. Phospholipid: diacylglycerol acyltransferase (14:0/20:5(5Z,8Z,11Z,14Z,17Z)/16:1(9Z))
   1,2-Diacyl-sn-glycerol(14:0/20:5(5Z,8Z,11Z,14Z,17Z)) + Phosphatidylcholine(18:1(9Z)/16:1(9Z)) <-> 1-18:1(9Z)-2-lysophosphatidylcholine + Triacylglycerol (14:0/20:5(5Z,8Z,11Z,14Z,17Z)/16:1(9Z))  (cytosol)

378. Phospholipid: diacylglycerol acyltransferase (14:0/20:5(5Z,8Z,11Z,14Z,17Z)/18:2(9Z,12Z))
   1,2-Diacyl-sn-glycerol(14:0/20:5(5Z,8Z,11Z,14Z,17Z)) + Phosphatidylcholine(18:1(9Z)/18:2(9Z,12Z)) <-> 1-18:1(9Z)-2-lysophosphatidylcholine + Triacylglycerol (14:0/20:5(5Z,8Z,11Z,14Z,17Z)/18:2(9Z,12Z))  (cytosol)

379. Phospholipid: diacylglycerol acyltransferase (14:0/20:5(5Z,8Z,11Z,14Z,17Z)/14:0)
   1,2-Diacyl-sn-glycerol(14:0/20:5(5Z,8Z,11Z,14Z,17Z)) + Phosphatidylcholine(18:1(9Z)/14:0) <-> 1-18:1(9Z)-2-lysophosphatidylcholine + Triacylglycerol (14:0/20:5(5Z,8Z,11Z,14Z,17Z)/14:0)  (cytosol)

380. Phospholipid: diacylglycerol acyltransferase (14:0/20:5(5Z,8Z,11Z,14Z,17Z)/16:0)
   1,2-Diacyl-sn-glycerol(14:0/20:5(5Z,8Z,11Z,14Z,17Z)) + Phosphatidylcholine(18:1(9Z)/16:0) <-> 1-18:1(9Z)-2-lysophosphatidylcholine + Triacylglycerol (14:0/20:5(5Z,8Z,11Z,14Z,17Z)/16:0)  (cytosol)

381. Phospholipid: diacylglycerol acyltransferase (14:0/16:1(9Z)/16:1(9Z))
   1,2-Diacyl-sn-glycerol(14:0/16:1(9Z)) + Phosphatidylcholine(18:1(9Z)/16:1(9Z)) <-> 1-18:1(9Z)-2-lysophosphatidylcholine + Triacylglycerol (14:0/16:1(9Z)/16:1(9Z))  (cytosol)

382. Phospholipid: diacylglycerol acyltransferase (14:0/16:1(9Z)/16:0)
   1,2-Diacyl-sn-glycerol(14:0/16:1(9Z)) + Phosphatidylcholine(18:1(9Z)/16:0) <-> 1-18:1(9Z)-2-lysophosphatidylcholine + Triacylglycerol (14:0/16:1(9Z)/16:0)  (cytosol)

383. Phospholipid: diacylglycerol acyltransferase (14:0/14:0/16:1(9Z))
   1,2-Diacyl-sn-glycerol (ditetradecanoyl, n-C14:0) + Phosphatidylcholine(18:1(9Z)/16:1(9Z)) <-> 1-18:1(9Z)-2-lysophosphatidylcholine + Triacylglycerol (14:0/14:0/16:1(9Z))  (cytosol)

384. Phospholipid: diacylglycerol acyltransferase (18:1(9Z)/20:5(5Z,8Z,11Z,14Z,17Z)/22:6(4Z,7Z,10Z,13Z,16Z,19Z))
   1,2-Diacyl-sn-glycerol(18:1(9Z)/20:5(5Z,8Z,11Z,14Z,17Z)) + Phosphatidylcholine(18:1(9Z)/22:6(4Z,7Z,10Z,13Z,16Z,19Z)) <-> 1-18:1(9Z)-2-lysophosphatidylcholine + Triacylglycerol (18:1(9Z)/20:5(5Z,8Z,11Z,14Z,17Z)/22:6(4Z,7Z,10Z,13Z,16Z,19Z))  (cytosol)

385. Phospholipid: diacylglycerol acyltransferase (18:1(9Z)/20:5(5Z,8Z,11Z,14Z,17Z)/20:5(5Z,8Z,11Z,14Z,17Z))
   1,2-Diacyl-sn-glycerol(18:1(9Z)/20:5(5Z,8Z,11Z,14Z,17Z)) + Phosphatidylcholine(18:1(9Z)/20:5(5Z,8Z,11Z,14Z,17Z)) <-> 1-18:1(9Z)-2-lysophosphatidylcholine + Triacylglycerol (18:1(9Z)/20:5(5Z,8Z,11Z,14Z,17Z)/20:5(5Z,8Z,11Z,14Z,17Z))  (cytosol)

386. Phospholipid: diacylglycerol acyltransferase (18:1(9Z)/16:1(9Z)/16:1(9Z))
   1,2-Diacyl-sn-glycerol (1-(9Z)-octadecenoyl,2-(9Z)-hexadecenoyl, 18:1(9Z)/16:1(9Z)) + Phosphatidylcholine(18:1(9Z)/16:1(9Z)) <-> 1-18:1(9Z)-2-lysophosphatidylcholine + Triacylglycerol (18:1(9Z)/16:1(9Z)/16:1(9Z))  (cytosol)

387. Phospholipid: diacylglycerol acyltransferase (18:1(9Z)/16:1(9Z)/18:1(9Z))
   1,2-Diacyl-sn-glycerol (1-(9Z)-octadecenoyl,2-(9Z)-hexadecenoyl, 18:1(9Z)/16:1(9Z)) + Phosphatidylcholine(18:1(9Z)/18:1(9Z)) <-> 1-18:1(9Z)-2-lysophosphatidylcholine + Triacylglycerol (18:1(9Z)/16:1(9Z)/18:1(9Z))  (cytosol)

388. Phospholipid: diacylglycerol acyltransferase (18:1(9Z)/16:0/16:1(9Z))
   1,2-Diacyl-sn-glycerol (1-(9Z)-octadecenoyl,2-hexadecanoyl, 18:1(9Z)/16:0) + Phosphatidylcholine(18:1(9Z)/16:1(9Z)) <-> 1-18:1(9Z)-2-lysophosphatidylcholine + Triacylglycerol (18:1(9Z)/16:0/16:1(9Z))  (cytosol)

389. Phospholipid: diacylglycerol acyltransferase (18:1(9Z)/16:0/16:0)
   1,2-Diacyl-sn-glycerol (1-(9Z)-octadecenoyl,2-hexadecanoyl, 18:1(9Z)/16:0) + Phosphatidylcholine(18:1(9Z)/16:0) <-> 1-18:1(9Z)-2-lysophosphatidylcholine + Triacylglycerol (18:1(9Z)/16:0/16:0)  (cytosol)

390. Phospholipid: diacylglycerol acyltransferase (16:0/20:4(5Z,8Z,11Z,14Z)/16:0)
   1,2-Diacyl-sn-glycerol(16:0/20:4(5Z,8Z,11Z,14Z)) + Phosphatidylcholine(18:1(9Z)/16:0) <-> 1-18:1(9Z)-2-lysophosphatidylcholine + Triacylglycerol (16:0/20:4(5Z,8Z,11Z,14Z)/16:0)  (cytosol)

391. Phospholipid: diacylglycerol acyltransferase (16:0/20:5(5Z,8Z,11Z,14Z,17Z)/20:4(5Z,8Z,11Z,14Z))
   1,2-Diacyl-sn-glycerol(16:0/20:5(5Z,8Z,11Z,14Z,17Z)) + Phosphatidylcholine(18:1(9Z)/20:4(5Z,8Z,11Z,14Z)) <-> 1-18:1(9Z)-2-lysophosphatidylcholine + Triacylglycerol (16:0/20:5(5Z,8Z,11Z,14Z,17Z)/20:4(5Z,8Z,11Z,14Z))  (cytosol)

392. Phospholipid: diacylglycerol acyltransferase (16:0/20:5(5Z,8Z,11Z,14Z,17Z)/22:6(4Z,7Z,10Z,13Z,16Z,19Z))
   1,2-Diacyl-sn-glycerol(16:0/20:5(5Z,8Z,11Z,14Z,17Z)) + Phosphatidylcholine(18:1(9Z)/22:6(4Z,7Z,10Z,13Z,16Z,19Z)) <-> 1-18:1(9Z)-2-lysophosphatidylcholine + Triacylglycerol (16:0/20:5(5Z,8Z,11Z,14Z,17Z)/22:6(4Z,7Z,10Z,13Z,16Z,19Z))  (cytosol)

393. Phospholipid: diacylglycerol acyltransferase (16:0/20:5(5Z,8Z,11Z,14Z,17Z)/20:5(5Z,8Z,11Z,14Z,17Z))
   1,2-Diacyl-sn-glycerol(16:0/20:5(5Z,8Z,11Z,14Z,17Z)) + Phosphatidylcholine(18:1(9Z)/20:5(5Z,8Z,11Z,14Z,17Z)) <-> 1-18:1(9Z)-2-lysophosphatidylcholine + Triacylglycerol (16:0/20:5(5Z,8Z,11Z,14Z,17Z)/20:5(5Z,8Z,11Z,14Z,17Z))  (cytosol)

394. Phospholipid: diacylglycerol acyltransferase (16:0/20:5(5Z,8Z,11Z,14Z,17Z)/18:3(6Z,9Z,12Z))
   1,2-Diacyl-sn-glycerol(16:0/20:5(5Z,8Z,11Z,14Z,17Z)) + Phosphatidylcholine(18:1(9Z)/18:3(6Z,9Z,12Z)) <-> 1-18:1(9Z)-2-lysophosphatidylcholine + Triacylglycerol (16:0/20:5(5Z,8Z,11Z,14Z,17Z)/18:3(6Z,9Z,12Z))  (cytosol)

395. Phospholipid: diacylglycerol acyltransferase (16:0/20:5(5Z,8Z,11Z,14Z,17Z)/18:2(9Z,12Z))
   1,2-Diacyl-sn-glycerol(16:0/20:5(5Z,8Z,11Z,14Z,17Z)) + Phosphatidylcholine(18:1(9Z)/18:2(9Z,12Z)) <-> 1-18:1(9Z)-2-lysophosphatidylcholine + Triacylglycerol (16:0/20:5(5Z,8Z,11Z,14Z,17Z)/18:2(9Z,12Z))  (cytosol)

396. Phospholipid: diacylglycerol acyltransferase (16:0/20:5(5Z,8Z,11Z,14Z,17Z)/16:0)
   1,2-Diacyl-sn-glycerol(16:0/20:5(5Z,8Z,11Z,14Z,17Z)) + Phosphatidylcholine(18:1(9Z)/16:0) <-> 1-18:1(9Z)-2-lysophosphatidylcholine + Triacylglycerol (16:0/20:5(5Z,8Z,11Z,14Z,17Z)/16:0)  (cytosol)

397. Phospholipid: diacylglycerol acyltransferase (16:0/16:1(9Z)/18:3(6Z,9Z,12Z))
   1,2-Diacyl-sn-glycerol(16:0/16:1(9Z)) + Phosphatidylcholine(18:1(9Z)/18:3(6Z,9Z,12Z)) <-> 1-18:1(9Z)-2-lysophosphatidylcholine + Triacylglycerol (16:0/16:1(9Z)/18:3(6Z,9Z,12Z))  (cytosol)

398. Phospholipid: diacylglycerol acyltransferase (16:0/16:1(9Z)/16:1(9Z))
   1,2-Diacyl-sn-glycerol(16:0/16:1(9Z)) + Phosphatidylcholine(18:1(9Z)/16:1(9Z)) <-> 1-18:1(9Z)-2-lysophosphatidylcholine + Triacylglycerol (16:0/16:1(9Z)/16:1(9Z))  (cytosol)

399. Phospholipid: diacylglycerol acyltransferase (16:0/16:1(9Z)/16:0)
   1,2-Diacyl-sn-glycerol(16:0/16:1(9Z)) + Phosphatidylcholine(18:1(9Z)/16:0) <-> 1-18:1(9Z)-2-lysophosphatidylcholine + Triacylglycerol (16:0/16:1(9Z)/16:0)  (cytosol)

400. Phospholipid: diacylglycerol acyltransferase (16:0/14:0/16:0)
   1,2-Diacyl-sn-glycerol(16:0/14:0) + Phosphatidylcholine(18:1(9Z)/16:0) <-> 1-18:1(9Z)-2-lysophosphatidylcholine + Triacylglycerol (16:0/14:0/16:0)  (cytosol)

401. Phospholipid: diacylglycerol acyltransferase (16:0/16:0/18:3(6Z,9Z,12Z))
   1,2-Diacyl-sn-glycerol (dihexadecanoyl, n-C16:0) + Phosphatidylcholine(18:1(9Z)/18:3(6Z,9Z,12Z)) <-> 1-18:1(9Z)-2-lysophosphatidylcholine + Triacylglycerol (16:0/16:0/18:3(6Z,9Z,12Z))  (cytosol)

402. Phospholipid: diacylglycerol acyltransferase (16:0/16:0/18:2(9Z,12Z))
   1,2-Diacyl-sn-glycerol (dihexadecanoyl, n-C16:0) + Phosphatidylcholine(18:1(9Z)/18:2(9Z,12Z)) <-> 1-18:1(9Z)-2-lysophosphatidylcholine + Triacylglycerol (16:0/16:0/18:2(9Z,12Z))  (cytosol)

403. Phospholipid: diacylglycerol acyltransferase (16:0/16:0/18:2(9Z,12Z))
   1,2-Diacyl-sn-glycerol (dihexadecanoyl, n-C16:0) + Phosphatidylcholine(20:5(5Z,8Z,11Z,14Z,17Z)/18:2(9Z,12Z)) <-> 1-20:5(5Z,8Z,11Z,14Z,17Z)-2-lysophosphatidylcholine + Triacylglycerol (16:0/16:0/18:2(9Z,12Z))  (cytosol)

404. Phospholipid: diacylglycerol acyltransferase (22:6(4Z,7Z,10Z,13Z,16Z,19Z)/20:5(5Z,8Z,11Z,14Z,17Z)/20:4(5Z,8Z,11Z,14Z))
   1,2-Diacyl-sn-glycerol(22:6(4Z,7Z,10Z,13Z,16Z,19Z)/20:5(5Z,8Z,11Z,14Z,17Z)) + Phosphatidylcholine(20:5(5Z,8Z,11Z,14Z,17Z)/20:4(5Z,8Z,11Z,14Z)) <-> 1-20:5(5Z,8Z,11Z,14Z,17Z)-2-lysophosphatidylcholine + Triacylglycerol (22:6(4Z,7Z,10Z,13Z,16Z,19Z)/20:5(5Z,8Z,11Z,14Z,17Z)/20:4(5Z,8Z,11Z,14Z))  (cytosol)

405. Phospholipid: diacylglycerol acyltransferase (22:6(4Z,7Z,10Z,13Z,16Z,19Z)/20:5(5Z,8Z,11Z,14Z,17Z)/22:6(4Z,7Z,10Z,13Z,16Z,19Z))
   1,2-Diacyl-sn-glycerol(22:6(4Z,7Z,10Z,13Z,16Z,19Z)/20:5(5Z,8Z,11Z,14Z,17Z)) + Phosphatidylcholine(20:5(5Z,8Z,11Z,14Z,17Z)/22:6(4Z,7Z,10Z,13Z,16Z,19Z)) <-> 1-20:5(5Z,8Z,11Z,14Z,17Z)-2-lysophosphatidylcholine + Triacylglycerol (22:6(4Z,7Z,10Z,13Z,16Z,19Z)/20:5(5Z,8Z,11Z,14Z,17Z)/22:6(4Z,7Z,10Z,13Z,16Z,19Z))  (cytosol)

406. Phospholipid: diacylglycerol acyltransferase (20:5(5Z,8Z,11Z,14Z,17Z)/20:5(5Z,8Z,11Z,14Z,17Z)/20:4(5Z,8Z,11Z,14Z))
   1,2-Diacyl-sn-glycerol(20:5(5Z,8Z,11Z,14Z,17Z)/20:5(5Z,8Z,11Z,14Z,17Z)) + Phosphatidylcholine(20:5(5Z,8Z,11Z,14Z,17Z)/20:4(5Z,8Z,11Z,14Z)) <-> 1-20:5(5Z,8Z,11Z,14Z,17Z)-2-lysophosphatidylcholine + Triacylglycerol (20:5(5Z,8Z,11Z,14Z,17Z)/20:5(5Z,8Z,11Z,14Z,17Z)/20:4(5Z,8Z,11Z,14Z))  (cytosol)

407. Phospholipid: diacylglycerol acyltransferase (20:5(5Z,8Z,11Z,14Z,17Z)/20:5(5Z,8Z,11Z,14Z,17Z)/22:6(4Z,7Z,10Z,13Z,16Z,19Z))
   1,2-Diacyl-sn-glycerol(20:5(5Z,8Z,11Z,14Z,17Z)/20:5(5Z,8Z,11Z,14Z,17Z)) + Phosphatidylcholine(20:5(5Z,8Z,11Z,14Z,17Z)/22:6(4Z,7Z,10Z,13Z,16Z,19Z)) <-> 1-20:5(5Z,8Z,11Z,14Z,17Z)-2-lysophosphatidylcholine + Triacylglycerol (20:5(5Z,8Z,11Z,14Z,17Z)/20:5(5Z,8Z,11Z,14Z,17Z)/22:6(4Z,7Z,10Z,13Z,16Z,19Z))  (cytosol)

408. Phospholipid: diacylglycerol acyltransferase (20:5(5Z,8Z,11Z,14Z,17Z)/20:5(5Z,8Z,11Z,14Z,17Z)/20:5(5Z,8Z,11Z,14Z,17Z))
   1,2-Diacyl-sn-glycerol(20:5(5Z,8Z,11Z,14Z,17Z)/20:5(5Z,8Z,11Z,14Z,17Z)) + Phosphatidylcholine(20:5(5Z,8Z,11Z,14Z,17Z)/20:5(5Z,8Z,11Z,14Z,17Z)) <-> 1-20:5(5Z,8Z,11Z,14Z,17Z)-2-lysophosphatidylcholine + Triacylglycerol (20:5(5Z,8Z,11Z,14Z,17Z)/20:5(5Z,8Z,11Z,14Z,17Z)/20:5(5Z,8Z,11Z,14Z,17Z))  (cytosol)

409. Phospholipid: diacylglycerol acyltransferase (20:5(5Z,8Z,11Z,14Z,17Z)/20:5(5Z,8Z,11Z,14Z,17Z)/18:3(6Z,9Z,12Z))
   1,2-Diacyl-sn-glycerol(20:5(5Z,8Z,11Z,14Z,17Z)/20:5(5Z,8Z,11Z,14Z,17Z)) + Phosphatidylcholine(20:5(5Z,8Z,11Z,14Z,17Z)/18:3(6Z,9Z,12Z)) <-> 1-20:5(5Z,8Z,11Z,14Z,17Z)-2-lysophosphatidylcholine + Triacylglycerol (20:5(5Z,8Z,11Z,14Z,17Z)/20:5(5Z,8Z,11Z,14Z,17Z)/18:3(6Z,9Z,12Z))  (cytosol)

410. Phospholipid: diacylglycerol acyltransferase (20:5(5Z,8Z,11Z,14Z,17Z)/20:5(5Z,8Z,11Z,14Z,17Z)/18:2(9Z,12Z))
   1,2-Diacyl-sn-glycerol(20:5(5Z,8Z,11Z,14Z,17Z)/20:5(5Z,8Z,11Z,14Z,17Z)) + Phosphatidylcholine(20:5(5Z,8Z,11Z,14Z,17Z)/18:2(9Z,12Z)) <-> 1-20:5(5Z,8Z,11Z,14Z,17Z)-2-lysophosphatidylcholine + Triacylglycerol (20:5(5Z,8Z,11Z,14Z,17Z)/20:5(5Z,8Z,11Z,14Z,17Z)/18:2(9Z,12Z))  (cytosol)

411. Phospholipid: diacylglycerol acyltransferase (20:5(5Z,8Z,11Z,14Z,17Z)/20:5(5Z,8Z,11Z,14Z,17Z)/16:0)
   1,2-Diacyl-sn-glycerol(20:5(5Z,8Z,11Z,14Z,17Z)/20:5(5Z,8Z,11Z,14Z,17Z)) + Phosphatidylcholine(20:5(5Z,8Z,11Z,14Z,17Z)/16:0) <-> 1-20:5(5Z,8Z,11Z,14Z,17Z)-2-lysophosphatidylcholine + Triacylglycerol (20:5(5Z,8Z,11Z,14Z,17Z)/20:5(5Z,8Z,11Z,14Z,17Z)/16:0)  (cytosol)

412. Phospholipid: diacylglycerol acyltransferase (16:1(9Z)/20:4(5Z,8Z,11Z,14Z)/20:4(5Z,8Z,11Z,14Z))
   1,2-Diacyl-sn-glycerol(16:1(9Z)/20:4(5Z,8Z,11Z,14Z)) + Phosphatidylcholine(20:5(5Z,8Z,11Z,14Z,17Z)/20:4(5Z,8Z,11Z,14Z)) <-> 1-20:5(5Z,8Z,11Z,14Z,17Z)-2-lysophosphatidylcholine + Triacylglycerol (16:1(9Z)/20:4(5Z,8Z,11Z,14Z)/20:4(5Z,8Z,11Z,14Z))  (cytosol)

413. Phospholipid: diacylglycerol acyltransferase (16:1(9Z)/20:4(5Z,8Z,11Z,14Z)/16:1(9Z))
   1,2-Diacyl-sn-glycerol(16:1(9Z)/20:4(5Z,8Z,11Z,14Z)) + Phosphatidylcholine(20:5(5Z,8Z,11Z,14Z,17Z)/16:1(9Z)) <-> 1-20:5(5Z,8Z,11Z,14Z,17Z)-2-lysophosphatidylcholine + Triacylglycerol (16:1(9Z)/20:4(5Z,8Z,11Z,14Z)/16:1(9Z))  (cytosol)

414. Phospholipid: diacylglycerol acyltransferase (16:1(9Z)/20:4(5Z,8Z,11Z,14Z)/16:0)
   1,2-Diacyl-sn-glycerol(16:1(9Z)/20:4(5Z,8Z,11Z,14Z)) + Phosphatidylcholine(20:5(5Z,8Z,11Z,14Z,17Z)/16:0) <-> 1-20:5(5Z,8Z,11Z,14Z,17Z)-2-lysophosphatidylcholine + Triacylglycerol (16:1(9Z)/20:4(5Z,8Z,11Z,14Z)/16:0)  (cytosol)

415. Phospholipid: diacylglycerol acyltransferase (16:1(9Z)/20:5(5Z,8Z,11Z,14Z,17Z)/20:4(5Z,8Z,11Z,14Z))
   1,2-Diacyl-sn-glycerol(16:1(9Z)/20:5(5Z,8Z,11Z,14Z,17Z)) + Phosphatidylcholine(20:5(5Z,8Z,11Z,14Z,17Z)/20:4(5Z,8Z,11Z,14Z)) <-> 1-20:5(5Z,8Z,11Z,14Z,17Z)-2-lysophosphatidylcholine + Triacylglycerol (16:1(9Z)/20:5(5Z,8Z,11Z,14Z,17Z)/20:4(5Z,8Z,11Z,14Z))  (cytosol)

416. Phospholipid: diacylglycerol acyltransferase (16:1(9Z)/20:5(5Z,8Z,11Z,14Z,17Z)/22:6(4Z,7Z,10Z,13Z,16Z,19Z))
   1,2-Diacyl-sn-glycerol(16:1(9Z)/20:5(5Z,8Z,11Z,14Z,17Z)) + Phosphatidylcholine(20:5(5Z,8Z,11Z,14Z,17Z)/22:6(4Z,7Z,10Z,13Z,16Z,19Z)) <-> 1-20:5(5Z,8Z,11Z,14Z,17Z)-2-lysophosphatidylcholine + Triacylglycerol (16:1(9Z)/20:5(5Z,8Z,11Z,14Z,17Z)/22:6(4Z,7Z,10Z,13Z,16Z,19Z))  (cytosol)

417. Phospholipid: diacylglycerol acyltransferase (16:1(9Z)/20:5(5Z,8Z,11Z,14Z,17Z)/20:5(5Z,8Z,11Z,14Z,17Z))
   1,2-Diacyl-sn-glycerol(16:1(9Z)/20:5(5Z,8Z,11Z,14Z,17Z)) + Phosphatidylcholine(20:5(5Z,8Z,11Z,14Z,17Z)/20:5(5Z,8Z,11Z,14Z,17Z)) <-> 1-20:5(5Z,8Z,11Z,14Z,17Z)-2-lysophosphatidylcholine + Triacylglycerol (16:1(9Z)/20:5(5Z,8Z,11Z,14Z,17Z)/20:5(5Z,8Z,11Z,14Z,17Z))  (cytosol)

418. Phospholipid: diacylglycerol acyltransferase (16:1(9Z)/20:5(5Z,8Z,11Z,14Z,17Z)/18:3(6Z,9Z,12Z))
   1,2-Diacyl-sn-glycerol(16:1(9Z)/20:5(5Z,8Z,11Z,14Z,17Z)) + Phosphatidylcholine(20:5(5Z,8Z,11Z,14Z,17Z)/18:3(6Z,9Z,12Z)) <-> 1-20:5(5Z,8Z,11Z,14Z,17Z)-2-lysophosphatidylcholine + Triacylglycerol (16:1(9Z)/20:5(5Z,8Z,11Z,14Z,17Z)/18:3(6Z,9Z,12Z))  (cytosol)

419. Phospholipid: diacylglycerol acyltransferase (16:1(9Z)/20:5(5Z,8Z,11Z,14Z,17Z)/16:1(9Z))
   1,2-Diacyl-sn-glycerol(16:1(9Z)/20:5(5Z,8Z,11Z,14Z,17Z)) + Phosphatidylcholine(20:5(5Z,8Z,11Z,14Z,17Z)/16:1(9Z)) <-> 1-20:5(5Z,8Z,11Z,14Z,17Z)-2-lysophosphatidylcholine + Triacylglycerol (16:1(9Z)/20:5(5Z,8Z,11Z,14Z,17Z)/16:1(9Z))  (cytosol)

420. Phospholipid: diacylglycerol acyltransferase (16:1(9Z)/20:5(5Z,8Z,11Z,14Z,17Z)/18:2(9Z,12Z))
   1,2-Diacyl-sn-glycerol(16:1(9Z)/20:5(5Z,8Z,11Z,14Z,17Z)) + Phosphatidylcholine(20:5(5Z,8Z,11Z,14Z,17Z)/18:2(9Z,12Z)) <-> 1-20:5(5Z,8Z,11Z,14Z,17Z)-2-lysophosphatidylcholine + Triacylglycerol (16:1(9Z)/20:5(5Z,8Z,11Z,14Z,17Z)/18:2(9Z,12Z))  (cytosol)

421. Phospholipid: diacylglycerol acyltransferase (16:1(9Z)/20:5(5Z,8Z,11Z,14Z,17Z)/18:1(9Z))
   1,2-Diacyl-sn-glycerol(16:1(9Z)/20:5(5Z,8Z,11Z,14Z,17Z)) + Phosphatidylcholine(20:5(5Z,8Z,11Z,14Z,17Z)/18:1(9Z)) <-> 1-20:5(5Z,8Z,11Z,14Z,17Z)-2-lysophosphatidylcholine + Triacylglycerol (16:1(9Z)/20:5(5Z,8Z,11Z,14Z,17Z)/18:1(9Z))  (cytosol)

422. Phospholipid: diacylglycerol acyltransferase (16:1(9Z)/20:5(5Z,8Z,11Z,14Z,17Z)/16:0)
   1,2-Diacyl-sn-glycerol(16:1(9Z)/20:5(5Z,8Z,11Z,14Z,17Z)) + Phosphatidylcholine(20:5(5Z,8Z,11Z,14Z,17Z)/16:0) <-> 1-20:5(5Z,8Z,11Z,14Z,17Z)-2-lysophosphatidylcholine + Triacylglycerol (16:1(9Z)/20:5(5Z,8Z,11Z,14Z,17Z)/16:0)  (cytosol)

423. Phospholipid: diacylglycerol acyltransferase (16:1(9Z)/16:1(9Z)/18:3(6Z,9Z,12Z))
   1,2-Diacyl-sn-glycerol (dihexadec-9-enoyl, n-C16:1) + Phosphatidylcholine(20:5(5Z,8Z,11Z,14Z,17Z)/18:3(6Z,9Z,12Z)) <-> 1-20:5(5Z,8Z,11Z,14Z,17Z)-2-lysophosphatidylcholine + Triacylglycerol (16:1(9Z)/16:1(9Z)/18:3(6Z,9Z,12Z))  (cytosol)

424. Phospholipid: diacylglycerol acyltransferase (16:1(9Z)/16:1(9Z)/16:1(9Z))
   1,2-Diacyl-sn-glycerol (dihexadec-9-enoyl, n-C16:1) + Phosphatidylcholine(20:5(5Z,8Z,11Z,14Z,17Z)/16:1(9Z)) <-> 1-20:5(5Z,8Z,11Z,14Z,17Z)-2-lysophosphatidylcholine + Triacylglycerol (16:1(9Z)/16:1(9Z)/16:1(9Z))  (cytosol)

425. Phospholipid: diacylglycerol acyltransferase (16:1(9Z)/16:1(9Z)/18:2(9Z,12Z))
   1,2-Diacyl-sn-glycerol (dihexadec-9-enoyl, n-C16:1) + Phosphatidylcholine(20:5(5Z,8Z,11Z,14Z,17Z)/18:2(9Z,12Z)) <-> 1-20:5(5Z,8Z,11Z,14Z,17Z)-2-lysophosphatidylcholine + Triacylglycerol (16:1(9Z)/16:1(9Z)/18:2(9Z,12Z))  (cytosol)

426. Phospholipid: diacylglycerol acyltransferase (16:1(9Z)/14:0/18:3(6Z,9Z,12Z))
   1,2-Diacyl-sn-glycerol(16:1(9Z)/14:0) + Phosphatidylcholine(20:5(5Z,8Z,11Z,14Z,17Z)/18:3(6Z,9Z,12Z)) <-> 1-20:5(5Z,8Z,11Z,14Z,17Z)-2-lysophosphatidylcholine + Triacylglycerol (16:1(9Z)/14:0/18:3(6Z,9Z,12Z))  (cytosol)

427. Phospholipid: diacylglycerol acyltransferase (16:1(9Z)/14:0/16:1(9Z))
   1,2-Diacyl-sn-glycerol(16:1(9Z)/14:0) + Phosphatidylcholine(20:5(5Z,8Z,11Z,14Z,17Z)/16:1(9Z)) <-> 1-20:5(5Z,8Z,11Z,14Z,17Z)-2-lysophosphatidylcholine + Triacylglycerol (16:1(9Z)/14:0/16:1(9Z))  (cytosol)

428. Phospholipid: diacylglycerol acyltransferase (16:1(9Z)/14:0/18:2(9Z,12Z))
   1,2-Diacyl-sn-glycerol(16:1(9Z)/14:0) + Phosphatidylcholine(20:5(5Z,8Z,11Z,14Z,17Z)/18:2(9Z,12Z)) <-> 1-20:5(5Z,8Z,11Z,14Z,17Z)-2-lysophosphatidylcholine + Triacylglycerol (16:1(9Z)/14:0/18:2(9Z,12Z))  (cytosol)

429. Phospholipid: diacylglycerol acyltransferase (16:1(9Z)/14:0/16:0)
   1,2-Diacyl-sn-glycerol(16:1(9Z)/14:0) + Phosphatidylcholine(20:5(5Z,8Z,11Z,14Z,17Z)/16:0) <-> 1-20:5(5Z,8Z,11Z,14Z,17Z)-2-lysophosphatidylcholine + Triacylglycerol (16:1(9Z)/14:0/16:0)  (cytosol)

430. Phospholipid: diacylglycerol acyltransferase (16:1(9Z)/16:0/20:5(5Z,8Z,11Z,14Z,17Z))
   1,2-Diacyl-sn-glycerol(16:1(9Z)/16:0) + Phosphatidylcholine(20:5(5Z,8Z,11Z,14Z,17Z)/20:5(5Z,8Z,11Z,14Z,17Z)) <-> 1-20:5(5Z,8Z,11Z,14Z,17Z)-2-lysophosphatidylcholine + Triacylglycerol (16:1(9Z)/16:0/20:5(5Z,8Z,11Z,14Z,17Z))  (cytosol)

431. Phospholipid: diacylglycerol acyltransferase (16:1(9Z)/16:0/18:2(9Z,12Z))
   1,2-Diacyl-sn-glycerol(16:1(9Z)/16:0) + Phosphatidylcholine(20:5(5Z,8Z,11Z,14Z,17Z)/18:2(9Z,12Z)) <-> 1-20:5(5Z,8Z,11Z,14Z,17Z)-2-lysophosphatidylcholine + Triacylglycerol (16:1(9Z)/16:0/18:2(9Z,12Z))  (cytosol)

432. Phospholipid: diacylglycerol acyltransferase (16:1(9Z)/16:0/16:0)
   1,2-Diacyl-sn-glycerol(16:1(9Z)/16:0) + Phosphatidylcholine(20:5(5Z,8Z,11Z,14Z,17Z)/16:0) <-> 1-20:5(5Z,8Z,11Z,14Z,17Z)-2-lysophosphatidylcholine + Triacylglycerol (16:1(9Z)/16:0/16:0)  (cytosol)

433. Phospholipid: diacylglycerol acyltransferase (18:2(9Z,12Z)/20:5(5Z,8Z,11Z,14Z,17Z)/20:4(5Z,8Z,11Z,14Z))
   1,2-Diacyl-sn-glycerol(18:2(9Z,12Z)/20:5(5Z,8Z,11Z,14Z,17Z)) + Phosphatidylcholine(20:5(5Z,8Z,11Z,14Z,17Z)/20:4(5Z,8Z,11Z,14Z)) <-> 1-20:5(5Z,8Z,11Z,14Z,17Z)-2-lysophosphatidylcholine + Triacylglycerol (18:2(9Z,12Z)/20:5(5Z,8Z,11Z,14Z,17Z)/20:4(5Z,8Z,11Z,14Z))  (cytosol)

434. Phospholipid: diacylglycerol acyltransferase (18:2(9Z,12Z)/20:5(5Z,8Z,11Z,14Z,17Z)/18:3(6Z,9Z,12Z))
   1,2-Diacyl-sn-glycerol(18:2(9Z,12Z)/20:5(5Z,8Z,11Z,14Z,17Z)) + Phosphatidylcholine(20:5(5Z,8Z,11Z,14Z,17Z)/18:3(6Z,9Z,12Z)) <-> 1-20:5(5Z,8Z,11Z,14Z,17Z)-2-lysophosphatidylcholine + Triacylglycerol (18:2(9Z,12Z)/20:5(5Z,8Z,11Z,14Z,17Z)/18:3(6Z,9Z,12Z))  (cytosol)

435. Phospholipid: diacylglycerol acyltransferase (18:2(9Z,12Z)/20:5(5Z,8Z,11Z,14Z,17Z)/18:2(9Z,12Z))
   1,2-Diacyl-sn-glycerol(18:2(9Z,12Z)/20:5(5Z,8Z,11Z,14Z,17Z)) + Phosphatidylcholine(20:5(5Z,8Z,11Z,14Z,17Z)/18:2(9Z,12Z)) <-> 1-20:5(5Z,8Z,11Z,14Z,17Z)-2-lysophosphatidylcholine + Triacylglycerol (18:2(9Z,12Z)/20:5(5Z,8Z,11Z,14Z,17Z)/18:2(9Z,12Z))  (cytosol)

436. Phospholipid: diacylglycerol acyltransferase (18:2(9Z,12Z)/16:0/16:1(9Z))
   1,2-Diacyl-sn-glycerol(18:2(9Z,12Z)/16:0) + Phosphatidylcholine(20:5(5Z,8Z,11Z,14Z,17Z)/16:1(9Z)) <-> 1-20:5(5Z,8Z,11Z,14Z,17Z)-2-lysophosphatidylcholine + Triacylglycerol (18:2(9Z,12Z)/16:0/16:1(9Z))  (cytosol)

437. Phospholipid: diacylglycerol acyltransferase (14:0/20:4(5Z,8Z,11Z,14Z)/16:1(9Z))
   1,2-Diacyl-sn-glycerol(14:0/20:4(5Z,8Z,11Z,14Z)) + Phosphatidylcholine(20:5(5Z,8Z,11Z,14Z,17Z)/16:1(9Z)) <-> 1-20:5(5Z,8Z,11Z,14Z,17Z)-2-lysophosphatidylcholine + Triacylglycerol (14:0/20:4(5Z,8Z,11Z,14Z)/16:1(9Z))  (cytosol)

438. Phospholipid: diacylglycerol acyltransferase (14:0/20:5(5Z,8Z,11Z,14Z,17Z)/20:4(5Z,8Z,11Z,14Z))
   1,2-Diacyl-sn-glycerol(14:0/20:5(5Z,8Z,11Z,14Z,17Z)) + Phosphatidylcholine(20:5(5Z,8Z,11Z,14Z,17Z)/20:4(5Z,8Z,11Z,14Z)) <-> 1-20:5(5Z,8Z,11Z,14Z,17Z)-2-lysophosphatidylcholine + Triacylglycerol (14:0/20:5(5Z,8Z,11Z,14Z,17Z)/20:4(5Z,8Z,11Z,14Z))  (cytosol)

439. Phospholipid: diacylglycerol acyltransferase (14:0/20:5(5Z,8Z,11Z,14Z,17Z)/22:6(4Z,7Z,10Z,13Z,16Z,19Z))
   1,2-Diacyl-sn-glycerol(14:0/20:5(5Z,8Z,11Z,14Z,17Z)) + Phosphatidylcholine(20:5(5Z,8Z,11Z,14Z,17Z)/22:6(4Z,7Z,10Z,13Z,16Z,19Z)) <-> 1-20:5(5Z,8Z,11Z,14Z,17Z)-2-lysophosphatidylcholine + Triacylglycerol (14:0/20:5(5Z,8Z,11Z,14Z,17Z)/22:6(4Z,7Z,10Z,13Z,16Z,19Z))  (cytosol)

440. Phospholipid: diacylglycerol acyltransferase (14:0/20:5(5Z,8Z,11Z,14Z,17Z)/20:5(5Z,8Z,11Z,14Z,17Z))
   1,2-Diacyl-sn-glycerol(14:0/20:5(5Z,8Z,11Z,14Z,17Z)) + Phosphatidylcholine(20:5(5Z,8Z,11Z,14Z,17Z)/20:5(5Z,8Z,11Z,14Z,17Z)) <-> 1-20:5(5Z,8Z,11Z,14Z,17Z)-2-lysophosphatidylcholine + Triacylglycerol (14:0/20:5(5Z,8Z,11Z,14Z,17Z)/20:5(5Z,8Z,11Z,14Z,17Z))  (cytosol)

441. Phospholipid: diacylglycerol acyltransferase (14:0/20:5(5Z,8Z,11Z,14Z,17Z)/18:3(6Z,9Z,12Z))
   1,2-Diacyl-sn-glycerol(14:0/20:5(5Z,8Z,11Z,14Z,17Z)) + Phosphatidylcholine(20:5(5Z,8Z,11Z,14Z,17Z)/18:3(6Z,9Z,12Z)) <-> 1-20:5(5Z,8Z,11Z,14Z,17Z)-2-lysophosphatidylcholine + Triacylglycerol (14:0/20:5(5Z,8Z,11Z,14Z,17Z)/18:3(6Z,9Z,12Z))  (cytosol)

442. Phospholipid: diacylglycerol acyltransferase (14:0/20:5(5Z,8Z,11Z,14Z,17Z)/16:1(9Z))
   1,2-Diacyl-sn-glycerol(14:0/20:5(5Z,8Z,11Z,14Z,17Z)) + Phosphatidylcholine(20:5(5Z,8Z,11Z,14Z,17Z)/16:1(9Z)) <-> 1-20:5(5Z,8Z,11Z,14Z,17Z)-2-lysophosphatidylcholine + Triacylglycerol (14:0/20:5(5Z,8Z,11Z,14Z,17Z)/16:1(9Z))  (cytosol)

443. Phospholipid: diacylglycerol acyltransferase (14:0/20:5(5Z,8Z,11Z,14Z,17Z)/18:2(9Z,12Z))
   1,2-Diacyl-sn-glycerol(14:0/20:5(5Z,8Z,11Z,14Z,17Z)) + Phosphatidylcholine(20:5(5Z,8Z,11Z,14Z,17Z)/18:2(9Z,12Z)) <-> 1-20:5(5Z,8Z,11Z,14Z,17Z)-2-lysophosphatidylcholine + Triacylglycerol (14:0/20:5(5Z,8Z,11Z,14Z,17Z)/18:2(9Z,12Z))  (cytosol)

444. Phospholipid: diacylglycerol acyltransferase (14:0/20:5(5Z,8Z,11Z,14Z,17Z)/14:0)
   1,2-Diacyl-sn-glycerol(14:0/20:5(5Z,8Z,11Z,14Z,17Z)) + Phosphatidylcholine(20:5(5Z,8Z,11Z,14Z,17Z)/14:0) <-> 1-20:5(5Z,8Z,11Z,14Z,17Z)-2-lysophosphatidylcholine + Triacylglycerol (14:0/20:5(5Z,8Z,11Z,14Z,17Z)/14:0)  (cytosol)

445. Phospholipid: diacylglycerol acyltransferase (14:0/20:5(5Z,8Z,11Z,14Z,17Z)/16:0)
   1,2-Diacyl-sn-glycerol(14:0/20:5(5Z,8Z,11Z,14Z,17Z)) + Phosphatidylcholine(20:5(5Z,8Z,11Z,14Z,17Z)/16:0) <-> 1-20:5(5Z,8Z,11Z,14Z,17Z)-2-lysophosphatidylcholine + Triacylglycerol (14:0/20:5(5Z,8Z,11Z,14Z,17Z)/16:0)  (cytosol)

446. Phospholipid: diacylglycerol acyltransferase (14:0/16:1(9Z)/16:1(9Z))
   1,2-Diacyl-sn-glycerol(14:0/16:1(9Z)) + Phosphatidylcholine(20:5(5Z,8Z,11Z,14Z,17Z)/16:1(9Z)) <-> 1-20:5(5Z,8Z,11Z,14Z,17Z)-2-lysophosphatidylcholine + Triacylglycerol (14:0/16:1(9Z)/16:1(9Z))  (cytosol)

447. Phospholipid: diacylglycerol acyltransferase (14:0/16:1(9Z)/16:0)
   1,2-Diacyl-sn-glycerol(14:0/16:1(9Z)) + Phosphatidylcholine(20:5(5Z,8Z,11Z,14Z,17Z)/16:0) <-> 1-20:5(5Z,8Z,11Z,14Z,17Z)-2-lysophosphatidylcholine + Triacylglycerol (14:0/16:1(9Z)/16:0)  (cytosol)

448. Phospholipid: diacylglycerol acyltransferase (14:0/14:0/16:1(9Z))
   1,2-Diacyl-sn-glycerol (ditetradecanoyl, n-C14:0) + Phosphatidylcholine(20:5(5Z,8Z,11Z,14Z,17Z)/16:1(9Z)) <-> 1-20:5(5Z,8Z,11Z,14Z,17Z)-2-lysophosphatidylcholine + Triacylglycerol (14:0/14:0/16:1(9Z))  (cytosol)

449. Phospholipid: diacylglycerol acyltransferase (18:1(9Z)/20:5(5Z,8Z,11Z,14Z,17Z)/22:6(4Z,7Z,10Z,13Z,16Z,19Z))
   1,2-Diacyl-sn-glycerol(18:1(9Z)/20:5(5Z,8Z,11Z,14Z,17Z)) + Phosphatidylcholine(20:5(5Z,8Z,11Z,14Z,17Z)/22:6(4Z,7Z,10Z,13Z,16Z,19Z)) <-> 1-20:5(5Z,8Z,11Z,14Z,17Z)-2-lysophosphatidylcholine + Triacylglycerol (18:1(9Z)/20:5(5Z,8Z,11Z,14Z,17Z)/22:6(4Z,7Z,10Z,13Z,16Z,19Z))  (cytosol)

450. Phospholipid: diacylglycerol acyltransferase (18:1(9Z)/20:5(5Z,8Z,11Z,14Z,17Z)/20:5(5Z,8Z,11Z,14Z,17Z))
   1,2-Diacyl-sn-glycerol(18:1(9Z)/20:5(5Z,8Z,11Z,14Z,17Z)) + Phosphatidylcholine(20:5(5Z,8Z,11Z,14Z,17Z)/20:5(5Z,8Z,11Z,14Z,17Z)) <-> 1-20:5(5Z,8Z,11Z,14Z,17Z)-2-lysophosphatidylcholine + Triacylglycerol (18:1(9Z)/20:5(5Z,8Z,11Z,14Z,17Z)/20:5(5Z,8Z,11Z,14Z,17Z))  (cytosol)

451. Phospholipid: diacylglycerol acyltransferase (18:1(9Z)/16:1(9Z)/16:1(9Z))
   1,2-Diacyl-sn-glycerol (1-(9Z)-octadecenoyl,2-(9Z)-hexadecenoyl, 18:1(9Z)/16:1(9Z)) + Phosphatidylcholine(20:5(5Z,8Z,11Z,14Z,17Z)/16:1(9Z)) <-> 1-20:5(5Z,8Z,11Z,14Z,17Z)-2-lysophosphatidylcholine + Triacylglycerol (18:1(9Z)/16:1(9Z)/16:1(9Z))  (cytosol)

452. Phospholipid: diacylglycerol acyltransferase (18:1(9Z)/16:1(9Z)/18:1(9Z))
   1,2-Diacyl-sn-glycerol (1-(9Z)-octadecenoyl,2-(9Z)-hexadecenoyl, 18:1(9Z)/16:1(9Z)) + Phosphatidylcholine(20:5(5Z,8Z,11Z,14Z,17Z)/18:1(9Z)) <-> 1-20:5(5Z,8Z,11Z,14Z,17Z)-2-lysophosphatidylcholine + Triacylglycerol (18:1(9Z)/16:1(9Z)/18:1(9Z))  (cytosol)

453. Phospholipid: diacylglycerol acyltransferase (18:1(9Z)/16:0/16:1(9Z))
   1,2-Diacyl-sn-glycerol (1-(9Z)-octadecenoyl,2-hexadecanoyl, 18:1(9Z)/16:0) + Phosphatidylcholine(20:5(5Z,8Z,11Z,14Z,17Z)/16:1(9Z)) <-> 1-20:5(5Z,8Z,11Z,14Z,17Z)-2-lysophosphatidylcholine + Triacylglycerol (18:1(9Z)/16:0/16:1(9Z))  (cytosol)

454. Phospholipid: diacylglycerol acyltransferase (18:1(9Z)/16:0/16:0)
   1,2-Diacyl-sn-glycerol (1-(9Z)-octadecenoyl,2-hexadecanoyl, 18:1(9Z)/16:0) + Phosphatidylcholine(20:5(5Z,8Z,11Z,14Z,17Z)/16:0) <-> 1-20:5(5Z,8Z,11Z,14Z,17Z)-2-lysophosphatidylcholine + Triacylglycerol (18:1(9Z)/16:0/16:0)  (cytosol)

455. Phospholipid: diacylglycerol acyltransferase (16:0/20:4(5Z,8Z,11Z,14Z)/16:0)
   1,2-Diacyl-sn-glycerol(16:0/20:4(5Z,8Z,11Z,14Z)) + Phosphatidylcholine(20:5(5Z,8Z,11Z,14Z,17Z)/16:0) <-> 1-20:5(5Z,8Z,11Z,14Z,17Z)-2-lysophosphatidylcholine + Triacylglycerol (16:0/20:4(5Z,8Z,11Z,14Z)/16:0)  (cytosol)

456. Phospholipid: diacylglycerol acyltransferase (16:0/20:5(5Z,8Z,11Z,14Z,17Z)/20:4(5Z,8Z,11Z,14Z))
   1,2-Diacyl-sn-glycerol(16:0/20:5(5Z,8Z,11Z,14Z,17Z)) + Phosphatidylcholine(20:5(5Z,8Z,11Z,14Z,17Z)/20:4(5Z,8Z,11Z,14Z)) <-> 1-20:5(5Z,8Z,11Z,14Z,17Z)-2-lysophosphatidylcholine + Triacylglycerol (16:0/20:5(5Z,8Z,11Z,14Z,17Z)/20:4(5Z,8Z,11Z,14Z))  (cytosol)

457. Phospholipid: diacylglycerol acyltransferase (16:0/20:5(5Z,8Z,11Z,14Z,17Z)/22:6(4Z,7Z,10Z,13Z,16Z,19Z))
   1,2-Diacyl-sn-glycerol(16:0/20:5(5Z,8Z,11Z,14Z,17Z)) + Phosphatidylcholine(20:5(5Z,8Z,11Z,14Z,17Z)/22:6(4Z,7Z,10Z,13Z,16Z,19Z)) <-> 1-20:5(5Z,8Z,11Z,14Z,17Z)-2-lysophosphatidylcholine + Triacylglycerol (16:0/20:5(5Z,8Z,11Z,14Z,17Z)/22:6(4Z,7Z,10Z,13Z,16Z,19Z))  (cytosol)

458. Phospholipid: diacylglycerol acyltransferase (16:0/20:5(5Z,8Z,11Z,14Z,17Z)/20:5(5Z,8Z,11Z,14Z,17Z))
   1,2-Diacyl-sn-glycerol(16:0/20:5(5Z,8Z,11Z,14Z,17Z)) + Phosphatidylcholine(20:5(5Z,8Z,11Z,14Z,17Z)/20:5(5Z,8Z,11Z,14Z,17Z)) <-> 1-20:5(5Z,8Z,11Z,14Z,17Z)-2-lysophosphatidylcholine + Triacylglycerol (16:0/20:5(5Z,8Z,11Z,14Z,17Z)/20:5(5Z,8Z,11Z,14Z,17Z))  (cytosol)

459. Phospholipid: diacylglycerol acyltransferase (16:0/20:5(5Z,8Z,11Z,14Z,17Z)/18:3(6Z,9Z,12Z))
   1,2-Diacyl-sn-glycerol(16:0/20:5(5Z,8Z,11Z,14Z,17Z)) + Phosphatidylcholine(20:5(5Z,8Z,11Z,14Z,17Z)/18:3(6Z,9Z,12Z)) <-> 1-20:5(5Z,8Z,11Z,14Z,17Z)-2-lysophosphatidylcholine + Triacylglycerol (16:0/20:5(5Z,8Z,11Z,14Z,17Z)/18:3(6Z,9Z,12Z))  (cytosol)

460. Phospholipid: diacylglycerol acyltransferase (16:0/20:5(5Z,8Z,11Z,14Z,17Z)/18:2(9Z,12Z))
   1,2-Diacyl-sn-glycerol(16:0/20:5(5Z,8Z,11Z,14Z,17Z)) + Phosphatidylcholine(20:5(5Z,8Z,11Z,14Z,17Z)/18:2(9Z,12Z)) <-> 1-20:5(5Z,8Z,11Z,14Z,17Z)-2-lysophosphatidylcholine + Triacylglycerol (16:0/20:5(5Z,8Z,11Z,14Z,17Z)/18:2(9Z,12Z))  (cytosol)

461. Phospholipid: diacylglycerol acyltransferase (16:0/20:5(5Z,8Z,11Z,14Z,17Z)/16:0)
   1,2-Diacyl-sn-glycerol(16:0/20:5(5Z,8Z,11Z,14Z,17Z)) + Phosphatidylcholine(20:5(5Z,8Z,11Z,14Z,17Z)/16:0) <-> 1-20:5(5Z,8Z,11Z,14Z,17Z)-2-lysophosphatidylcholine + Triacylglycerol (16:0/20:5(5Z,8Z,11Z,14Z,17Z)/16:0)  (cytosol)

462. Phospholipid: diacylglycerol acyltransferase (16:0/16:1(9Z)/18:3(6Z,9Z,12Z))
   1,2-Diacyl-sn-glycerol(16:0/16:1(9Z)) + Phosphatidylcholine(20:5(5Z,8Z,11Z,14Z,17Z)/18:3(6Z,9Z,12Z)) <-> 1-20:5(5Z,8Z,11Z,14Z,17Z)-2-lysophosphatidylcholine + Triacylglycerol (16:0/16:1(9Z)/18:3(6Z,9Z,12Z))  (cytosol)

463. Phospholipid: diacylglycerol acyltransferase (16:0/16:1(9Z)/16:1(9Z))
   1,2-Diacyl-sn-glycerol(16:0/16:1(9Z)) + Phosphatidylcholine(20:5(5Z,8Z,11Z,14Z,17Z)/16:1(9Z)) <-> 1-20:5(5Z,8Z,11Z,14Z,17Z)-2-lysophosphatidylcholine + Triacylglycerol (16:0/16:1(9Z)/16:1(9Z))  (cytosol)

464. Phospholipid: diacylglycerol acyltransferase (16:0/16:1(9Z)/16:0)
   1,2-Diacyl-sn-glycerol(16:0/16:1(9Z)) + Phosphatidylcholine(20:5(5Z,8Z,11Z,14Z,17Z)/16:0) <-> 1-20:5(5Z,8Z,11Z,14Z,17Z)-2-lysophosphatidylcholine + Triacylglycerol (16:0/16:1(9Z)/16:0)  (cytosol)

465. Phospholipid: diacylglycerol acyltransferase (16:0/14:0/16:0)
   1,2-Diacyl-sn-glycerol(16:0/14:0) + Phosphatidylcholine(20:5(5Z,8Z,11Z,14Z,17Z)/16:0) <-> 1-20:5(5Z,8Z,11Z,14Z,17Z)-2-lysophosphatidylcholine + Triacylglycerol (16:0/14:0/16:0)  (cytosol)

Subsystem: Triacylglycerol biosynthesis